A KEGG organism pathway
Organism: Clostridium botulinum E3 (Prokaryotes > Bacteria > Clostridia > Clostridium)
Projected from a reference pathway through KEGG orthologs, so not all of it need apply to this organism.

## Reaction sequence 1
1. L-Aspartate => 4-Phospho-L-aspartate. ATP + L-Aspartate <=> ADP + 4-Phospho-L-aspartate (R00480, EC 2.7.2.4). Catalysed by aspartate kinase: CLH_0981, dapG (CLH_1233).
2. 4-Phospho-L-aspartate => L-Aspartate 4-semialdehyde. L-Aspartate 4-semialdehyde + Orthophosphate + NADP+ <=> 4-Phospho-L-aspartate + NADPH + H+ (R02291, EC 1.2.1.11). Catalysed by aspartate-semialdehyde dehydrogenase: asd (CLH_2255).
3. L-Aspartate 4-semialdehyde => (2S,4S)-4-Hydroxy-2,3,4,5-tetrahydrodipicolinate. L-Aspartate 4-semialdehyde + Pyruvate <=> (2S,4S)-4-Hydroxy-2,3,4,5-tetrahydrodipicolinate + H2O (R10147, EC 4.3.3.7). Catalysed by 4-hydroxy-tetrahydrodipicolinate synthase: dapA (CLH_2256), dapA (CLH_3270).
4. (2S,4S)-4-Hydroxy-2,3,4,5-tetrahydrodipicolinate => 2,3,4,5-Tetrahydrodipicolinate. 2,3,4,5-Tetrahydrodipicolinate + NAD+ + H2O <=> (2S,4S)-4-Hydroxy-2,3,4,5-tetrahydrodipicolinate + NADH + H+ (R04198, EC 1.17.1.8). Catalysed by 4-hydroxy-tetrahydrodipicolinate reductase: dapB (CLH_2257). Alternatively: 2,3,4,5-Tetrahydrodipicolinate + NADP+ + H2O <=> (2S,4S)-4-Hydroxy-2,3,4,5-tetrahydrodipicolinate + NADPH + H+ (R04199, EC 1.17.1.8). Catalysed by 4-hydroxy-tetrahydrodipicolinate reductase: dapB.
5. 2,3,4,5-Tetrahydrodipicolinate => L-2-Amino-6-oxoheptanedioate. L-2-Amino-6-oxoheptanedioate <=> 2,3,4,5-Tetrahydrodipicolinate + H2O (R04336). Non-enzymatic.
6. L-2-Amino-6-oxoheptanedioate <=> meso-2,6-Diaminoheptanedioate. meso-2,6-Diaminoheptanedioate + NADP+ + H2O <=> L-2-Amino-6-oxoheptanedioate + Ammonia + NADPH + H+ (R02755, EC 1.4.1.16). Catalysed by diaminopimelate dehydrogenase: CLH_2749.
7. meso-2,6-Diaminoheptanedioate => L-Lysine. meso-2,6-Diaminoheptanedioate <=> L-Lysine + CO2 (R00451, EC 4.1.1.20). Catalysed by diaminopimelate decarboxylase: lysA (CLH_3039).

## Reaction sequence 2 (genes listed for only part of it)
1. L-Aspartate => 4-Phospho-L-aspartate. Reaction R00480 (CLH_0981, dapG), as in step 1 of reaction sequence 1.
2. 4-Phospho-L-aspartate => L-Aspartate 4-semialdehyde. Reaction R02291 (asd), as in step 2 of reaction sequence 1.
3. L-Aspartate 4-semialdehyde => (2S,4S)-4-Hydroxy-2,3,4,5-tetrahydrodipicolinate. Reaction R10147 (dapA), as in step 3 of reaction sequence 1.
4. (2S,4S)-4-Hydroxy-2,3,4,5-tetrahydrodipicolinate => 2,3,4,5-Tetrahydrodipicolinate. Reaction R04198 (dapB), as in step 4 of reaction sequence 1. Alternatively: Reaction R04199 (dapB), as in step 4 of reaction sequence 1.
5. 2,3,4,5-Tetrahydrodipicolinate => N-Succinyl-2-L-amino-6-oxoheptanedioate. Succinyl-CoA + 2,3,4,5-Tetrahydrodipicolinate + H2O <=> CoA + N-Succinyl-2-L-amino-6-oxoheptanedioate (R04365, EC 2.3.1.117). Catalysed by 2,3,4,5-tetrahydropyridine-2,6-dicarboxylate N-succinyltransferase: dapD (CLH_2265).
6. N-Succinyl-2-L-amino-6-oxoheptanedioate <=> N-Succinyl-LL-2,6-diaminoheptanedioate. N-Succinyl-LL-2,6-diaminoheptanedioate + 2-Oxoglutarate <=> N-Succinyl-2-L-amino-6-oxoheptanedioate + L-Glutamate (R04475, EC 2.6.1.17). Catalysed by acetylornithine/N-succinyldiaminopimelate aminotransferase: CLH_2870.
7. N-Succinyl-LL-2,6-diaminoheptanedioate => LL-2,6-Diaminoheptanedioate. Reaction R02734. No gene is listed for this step.
8. LL-2,6-Diaminoheptanedioate <=> meso-2,6-Diaminoheptanedioate (R02735, EC 5.1.1.7). Catalysed by diaminopimelate epimerase: dapF (CLH_2193).
9. meso-2,6-Diaminoheptanedioate => L-Lysine. Reaction R00451 (lysA), as in step 7 of reaction sequence 1.

## Further reactions
- meso-2,6-Diaminoheptanedioate => UDP-N-acetylmuramoyl-L-alanyl-gamma-D-glutamyl-meso-2,6-diaminopimelate. ATP + UDP-N-acetylmuramoyl-L-alanyl-D-glutamate + meso-2,6-Diaminoheptanedioate <=> ADP + Orthophosphate + UDP-N-acetylmuramoyl-L-alanyl-gamma-D-glutamyl-meso-2,6-diaminopimelate (R02788, EC 6.3.2.13). Catalysed by UDP-N-acetylmuramoyl-L-alanyl-D-glutamate--2,6-diaminopimelate ligase: murE (CLH_2210).
- UDP-N-acetylmuramoyl-L-alanyl-gamma-D-glutamyl-meso-2,6-diaminopimelate => UDP-N-acetylmuramoyl-L-alanyl-D-glutamyl-6-carboxy-L-lysyl-D-alanyl-D-alanine. ATP + UDP-N-acetylmuramoyl-L-alanyl-gamma-D-glutamyl-meso-2,6-diaminopimelate + D-Alanyl-D-alanine <=> ADP + Orthophosphate + UDP-N-acetylmuramoyl-L-alanyl-D-glutamyl-6-carboxy-L-lysyl-D-alanyl-D-alanine (R04617, EC 6.3.2.10). Catalysed by UDP-N-acetylmuramoyl-tripeptide--D-alanyl-D-alanine ligase: CLH_2209.
- L-Homoserine <=> L-Aspartate 4-semialdehyde. L-Homoserine + NAD+ <=> L-Aspartate 4-semialdehyde + NADH + H+ (R01773, EC 1.1.1.3). Catalysed by homoserine dehydrogenase: hom (CLH_0975).
- L-Homoserine <=> L-Aspartate 4-semialdehyde. L-Homoserine + NADP+ <=> L-Aspartate 4-semialdehyde + NADPH + H+ (R01775, EC 1.1.1.3). Catalysed by homoserine dehydrogenase: hom.

Name of this pathway: Lysine biosynthesis - Clostridium botulinum E3
KEGG pathway cbt00300
Class: Metabolism > Amino acid metabolism

## Modules complete in this genome
- Lysine biosynthesis, DAP dehydrogenase pathway, aspartate => lysine (M00526)
